One subsystem of SRR9222324.asm1 (Gibbons-Lab/2021_microbiome_course_data), a genome-scale metabolic model of an organism or community that the file does not name: 10 reactions and 7 genes.
The model file names no subsystems; reactions are grouped by the subsystem or pathway that their identifiers have in BiGG, VMH, KEGG or MetaCyc, so a group may be only a fragment of its pathway.

1. Allantoinase, EC 3.5.2.5
   Allantoin + H2O => Allantoate + H+  (cytosol)
   Genes: k141_16_147 or k141_33_9

2. NADH:flavorubredoxin oxidoreductase, EC 1.7.1.14
   H+ + Nicotinamide adenine dinucleotide - reduced + 2 Nitric oxide => H2O + Nitrous oxide + Nicotinamide adenine dinucleotide  (cytosol)
   Genes: k141_35_22

3. Nitrous oxide reductase (nadh), EC 1.7.99.6
   H+ + Nitrous oxide + Nicotinamide adenine dinucleotide - reduced => H2O + Nitrogen + Nicotinamide adenine dinucleotide  (cytosol)
   Genes: k141_26_44

4. Nitrite Reductase (Ubiquinole-8, periplasm)
   2 H+ [periplasm] + Nitrite [periplasm] + 3 Ubiquinol-8 [cytosol] => 2 H2O [periplasm] + Ammonium [periplasm] + 3 Ubiquinone-8 [cytosol]

5. Nitrite Reductase (Menaquinole-8, periplasm)
   2 H+ [periplasm] + 3 Menaquinol 8 [cytosol] + Nitrite [periplasm] => 2 H2O [periplasm] + 3 Menaquinone 8 [cytosol] + Ammonium [periplasm]

6. Ureidoglycolate hydrolase, EC 3.5.1.116, 3.5.3.19
   H2O + 2 H+ + (-)-Ureidoglycolate => CO2 + Glyoxylate + 2 Ammonium  (cytosol)

7. Urea carboxylase, EC 6.3.4.6
   ATP + Bicarbonate + Urea <=> ADP + Allophanate + H+ + Phosphate  (cytosol)
   Genes: k141_26_29

8. Allophanate hydrolase, EC 3.5.1.54
   Allophanate + H2O + 3 H+ => 2 CO2 + 2 Ammonium  (cytosol)
   Genes: k141_26_29

9. Glutamate dehydrogenase (NAD), EC 1.4.1.2, 1.4.1.3, 1.4.1.4
   L-Glutamate + H2O + Nicotinamide adenine dinucleotide <=> 2-Oxoglutarate + 2 H+ + Nicotinamide adenine dinucleotide - reduced + Ammonia  (cytosol)
   Genes: k141_25_65

10. L-glutamate ferredoxin oxidoreductase, EC 1.4.7.1
   2-Oxoglutarate + 2 Reduced ferredoxin + L-Glutamine + 2 H+ => 2 Oxidized ferredoxin + 2 L-Glutamate  (cytosol)
   Genes: k141_37_31

Genes: k141_16_147, k141_33_9, k141_26_29, k141_25_65, k141_37_31, k141_26_44, k141_35_22

Subsystem: Nitrogen metabolism